Valine, leucine and isoleucine degradation in Lactococcus garvieae (strain Lg2)
Subsystem of Path2Models BMID000000142450, a genome-scale metabolic model of Lactococcus garvieae (strain Lg2). It holds 12 reactions and 7 genes.
The model assigns no subsystems; reactions are grouped by the KEGG pathway of their KEGG reaction, so a group may be only a fragment of its pathway. Arrows are two-way because the pipeline did not curate directions.

1. acetyl-CoA:acetoacetyl-CoA C-acetyltransferase (thioester-hydrolysing, carboxymethyl-forming), EC 2.3.3.10, 4.1.3.5
   H(+) + CoA + (3S)-3-hydroxy-3-methylglutaryl-CoA(5-) <=> acetoacetyl-CoA(4-) + H2O + acetyl-CoA(4-)  (intracellular)
   Genes: LCGL_1243

2. Acetyl-CoA:acetyl-CoA C-acetyltransferase, EC 2.3.1.16, 2.3.1.9
   CoA + acetoacetyl-CoA(4-) <=> 2 acetyl-CoA(4-)  (intracellular)
   Genes: LCGL_1242

3. L-Isoleucine:oxygen oxidoreductase (deaminating), EC 1.4.3.2
   H2O + L-isoleucine zwitterion + dioxygen <=> NH4(+) + hydrogen peroxide + (S)-3-methyl-2-oxovalerate  (intracellular)
   Genes: LCGL_0994

4. L-Isoleucine:2-oxoglutarate aminotransferase, EC 2.6.1.42, 2.6.1.67
   2-oxoglutarate + L-isoleucine zwitterion <=> (S)-3-methyl-2-oxovalerate + L-glutamate  (intracellular)
   Genes: LCGL_0994

5. R07603, EC 1.2.4.4
   2 H(+) + (S)-3-methyl-2-oxovalerate + Thiamine diphosphate <=> CO(2) + 2-Methyl-1-hydroxybutyl-TPP  (intracellular)
   Genes: LCGL_0029

6. R07604, EC 1.2.4.4
   H(+) + [Dihydrolipoyllysine-residue (2-methylpropanoyl)transferase] S-(2-methylbutanoyl)dihydrolipoyllysine + Thiamine diphosphate <=> 2-Methyl-1-hydroxybutyl-TPP + Enzyme N6-(lipoyl)lysine  (intracellular)
   Genes: LCGL_0029

7. enzyme N6-(dihydrolipoyl)lysine:NAD+ oxidoreductase, EC 1.8.1.4
   H(+) + NADH(2-) + Enzyme N6-(lipoyl)lysine <=> dihydrolipoylprotein + NAD(+)  (intracellular)
   Genes: LCGL_0029 or LCGL_0030 or LCGL_0031 or LCGL_0032

8. (S)-2-methylbutanoyl-CoA:enzyme N6-(dihydrolipoyl)lysine S-(2-methylbutanoyl)transferase, EC 2.3.1.168
   dihydrolipoylprotein + 2-methylbutanoyl-CoA <=> CoA + [Dihydrolipoyllysine-residue (2-methylpropanoyl)transferase] S-(2-methylbutanoyl)dihydrolipoyllysine  (intracellular)
   Genes: LCGL_0029

9. L-leucine:NAD+ oxidoreductase (deaminating), EC 1.4.1.9
   H(+) + NADH(2-) + NH4(+) + 4-methyl-2-oxopentanoate <=> L-leucine zwitterion + H2O + NAD(+)  (intracellular)
   Genes: LCGL_0994

10. L-Leucine:2-oxoglutarate aminotransferase, EC 2.6.1.42, 2.6.1.6, 2.6.1.67
   4-methyl-2-oxopentanoate + L-glutamate <=> L-leucine zwitterion + 2-oxoglutarate  (intracellular)
   Genes: LCGL_0994

11. L-Valine:2-oxoglutarate aminotransferase, EC 2.6.1.42, 2.6.1.6
   3-methyl-2-oxobutanoate + L-glutamate <=> L-valine zwitterion + 2-oxoglutarate  (intracellular)
   Genes: LCGL_0994

12. L-Valine:NAD+ oxidoreductase(deaminating), EC 1.4.1.23, 1.4.1.9
   H(+) + NADH(2-) + NH4(+) + 3-methyl-2-oxobutanoate <=> L-valine zwitterion + H2O + NAD(+)  (intracellular)
   Genes: LCGL_0994